One subsystem of 431947.7 (emmamglass/PATHGENN), a genome-scale metabolic model of Porphyromonas gingivalis ATCC 33277: 5 reactions and 1 gene.
The model file names no subsystems; reactions are grouped by the subsystem or pathway that their identifiers have in BiGG, VMH, KEGG or MetaCyc, so a group may be only a fragment of its pathway.
The model names genes by KEGG entries, such as pcre:NCTC12858_01299. These are probably homologs, not this organism's own genes.

1. cholest-5-ene-3beta,7alpha,25-triol:NAD+ 3-oxidoreductase, EC 1.1.1.181
   7alpha,25-Dihydroxycholesterol + NAD <-> 7alpha,25-Dihydroxy-4-cholesten-3-one + NADH + H+  (cytosol)
   Genes: pcre:NCTC12858_01299

2. 3beta-hydroxy-delta5-C27-steroid oxidoreductase, EC 1.1.1.181
   7alpha-Hydroxycholesterol + NAD <-> 7alpha-Hydroxycholest-4-en-3-one + NADH + H+  (cytosol)
   Genes: pcre:NCTC12858_01299

3. 3beta,7alpha-dihydroxy-5-cholestenoate:NAD+ 3-oxidoreductase, EC 1.1.1.181
   3beta,7alpha-Dihydroxy-5-cholestenoate + NAD <-> 7alpha-Hydroxy-3-oxo-4-cholestenoate + NADH + H+  (cytosol)
   Genes: pcre:NCTC12858_01299

4. 7alpha,27-dihydroxycholesterol:NAD+ 3-oxidoreductase, EC 1.1.1.181
   7alpha,27-Dihydroxycholesterol + NAD <-> 7alpha,26-Dihydroxy-4-cholesten-3-one + NADH + H+  (cytosol)
   Genes: pcre:NCTC12858_01299

5. (24S)-cholest-5-ene-3beta,7alpha,24-triol:NAD+ 3-oxidoreductase, EC 1.1.1.181
   (24S)-Cholest-5-ene-3beta,7alpha,24-triol + NAD <-> 7alpha,24-Dihydroxy-4-cholesten-3-one + NADH + H+  (cytosol)
   Genes: pcre:NCTC12858_01299

Subsystem: Primary bile acid biosynthesis